A KEGG organism pathway
Organism: Anoxybacillus sp. B7M1 (Prokaryotes > Bacteria > Bacilli > Anoxybacillus)
The steps and any description are KEGG's general ones. This genome's genes are matched to them by orthology.

Genes:
mutS (GFC29_479): DNA mismatch repair protein MutS [K03555]
GFC29_1980: MutS2 family protein [K07456]
mutL (GFC29_480): DNA mismatch repair MutL family protein [K03572]
GFC29_1729: hypothetical protein [K03657; EC 5.6.2.4]
pcrA (GFC29_3183): ATP-dependent DNA helicase PcrA [K03657; EC 5.6.2.4]
GFC29_3678: putative ATP-dependent DNA helicase yjcD [K03657; EC 5.6.2.4]
xseA (GFC29_1654): exodeoxyribonuclease VII, large subunit [K03601; EC 3.1.11.6]
xseB (GFC29_1653): exodeoxyribonuclease VII, small subunit [K03602; EC 3.1.11.6]
recJ (GFC29_1858): single-stranded-DNA-specific exonuclease RecJ [K07462; EC 3.1.-.-]
ssbB (GFC29_2539): single-stranded DNA-binding protein ssbB [K03111]
ssb (GFC29_2725): single-stranded DNA-binding family protein [K03111]
dnaE (GFC29_2028): DNA polymerase III, alpha subunit [K02337; EC 2.7.7.7]
polC (GFC29_430): DNA polymerase III, alpha subunit, Gram-positive type [K03763; EC 2.7.7.7]
dnaN (GFC29_2744): DNA polymerase III, beta subunit [K02338; EC 2.7.7.7]
dnaX (GFC29_2769): DNA polymerase III, subunit gamma and tau [K02343; EC 2.7.7.7]
holA (GFC29_1781): DNA polymerase III, delta subunit [K02340; EC 2.7.7.7]
holB (GFC29_2785): DNA polymerase III, delta' subunit [K02341; EC 2.7.7.7]
GFC29_1181: exonuclease family protein [K02342; EC 2.7.7.7]
ligA (GFC29_3184): DNA ligase, NAD-dependent [K01972; EC 6.5.1.2]
GFC29_3857: D12 class N6 adenine-specific DNA methyltransferase family protein [K06223; EC 2.1.1.72]

The pathway described above: Mismatch repair - Anoxybacillus sp. B7M1
KEGG pathway anl03430
Class: Genetic Information Processing > Replication and repair
